One subsystem of EMBL GEMs Fusicatenibacter saccharivorans 2789STDY5608849, a genome-scale metabolic model of Fusicatenibacter saccharivorans 2789STDY5608849: 9 reactions and 8 genes.
The model file names no subsystems; reactions are grouped by the subsystem or pathway that their identifiers have in BiGG, VMH, KEGG or MetaCyc, so a group may be only a fragment of its pathway.

reaction | equation | compartment | EC | gene rule | PMID
Alanyl aminopeptidase (cys-gly) | Cys-Gly + H2O → L-Cysteine + Glycine | cytosol | 3.4.13.18 | WP_055227743.1 or WP_082424862.1 | -
Cysteine Desulfhydrase | L-Cysteine + H2O → Hydrogen sulfide + Ammonium + Pyruvate | cytosol | 4.4.1.8 | WP_022462536.1 or WP_055227284.1 | -
Cysteine synthase | O-Acetyl-L-serine + Hydrogen sulfide → Acetate + L-Cysteine + H+ | cytosol | 2.5.1.65 | WP_055226189.1 | -
Cysteine desulfurase | L-Cysteine → L-Alanine + Sulfur | cytosol | - | WP_055227743.1 | -
3',5'-bisphosphate nucleotidase | H2O + Adenosine 3',5'-bisphosphate → AMP + Phosphate | cytosol | 3.1.3.7 | - | -
Sulfate adenyltransferase | ATP + GTP + H2O + Sulfate → Adenosine 5'-phosphosulfate + GDP + Phosphate + Diphosphate | cytosol | 2.7.7.4 | tuf [WP_022463261_1] | -
Adenylyl-sulfate kinase | Adenosine 5'-phosphosulfate + ATP → ADP + H+ + 3'-Phosphoadenylyl sulfate | cytosol | 2.7.1.25 | PGS38_RS05010 [WP_055227943_1] | -
Serine O-acetyltransferase | Acetyl-CoA + L-Serine ⇌ O-Acetyl-L-serine + CoA | cytosol | 2.3.1.30 | epsC [WP_055227154_1] | -
O-acetyl-L-serine sulfhydrylase | O-Acetyl-L-serine + Thiosulfate → Acetate + S-Sulfo-L-cysteine | cytosol | 2.5.1.47 | WP_022462536.1 | -

Subsystem: Cysteine Metabolism